1-Acyl-sn-glycero-3-phosphoglycerol (N-C14:0) metabolism (SMP0697608)

Organism: Citrobacter amalonaticus
Category: Metabolite Pathway / Metabolic
Propagated by homology from SMP0653495

Summary:
The metabolism of 1-Acyl-sn-glycero-3-phosphoethanolamine compounds represents a tightly coordinated sequence of biosynthetic and degradative processes that connect lipid metabolism with central carbon pathways such as glycolysis. The pathway typically begins with the formation of glycerol 3-phosphate, generated through the NADPH-dependent reduction of dihydroxyacetone phosphate (DHAP) by glycerol-3-phosphate dehydrogenase, linking the lipid pathway to glycolytic intermediates. This glycerol 3-phosphate then serves as a foundational scaffold for phospholipid biosynthesis. In the first acylation step, glycerol-3-phosphate acyltransferase transfers an acyl group from a corresponding acyl-CoA (such as lauroyl-, myristoyl-, or palmitoyl-CoA) to the sn-1 position, producing a lysophosphatidic acid (LysoPA) species. A second acyl chain, typically unsaturated, is added at the sn-2 position by 1-acylglycerol-3-phosphate O-acyltransferase, forming a fully acylated phosphatidic acid (PA). This PA is then activated by CDP-diglyceride synthetase using cytidine triphosphate (CTP) to yield CDP-diacylglycerol (CDP-DG), a key intermediate in the biosynthesis of phospholipids. Through the action of phosphatidylserine synthase, L-serine is incorporated to form phosphatidylserine (PS), which is subsequently decarboxylated by phosphatidylserine decarboxylase to produce phosphatidylethanolamine (PE). This PE can then undergo N-acylation of its ethanolamine headgroup, catalyzed by phospholipase A1, which transfers an additional acyl group (often saturated) from an acyl-CoA to form 1-Acyl-sn-glycero-3-phosphoethanolamine (N-acyl-PE). At this point, the N-acyl-PE molecule may function as a membrane-associated signaling or structural lipid. However, it can also be routed back into central metabolism. Glycerophosphoryl diester phosphodiesterase hydrolyzes the compound to yield 1-acyl-sn-glycerol 3-phosphate, ethanolamine, and a proton. The liberated ethanolamine is further catabolized by ethanolamine ammonia-lyase, which converts it into acetaldehyde and ammonia. Acetaldehyde is then oxidized by acetaldehyde dehydrogenase in the presence of NAD⁺ and Coenzyme A to form acetyl-CoA, a core metabolic intermediate that feeds directly into the TCA cycle or glycolysis via the acetyl-CoA.